aa_id (SysBioChalmers/nomenclature-toolbox): One carbon pool by folate
Organism: an organism or community that the file does not name
8 reactions and 7 genes.
The model file names no subsystems; reactions are grouped by the subsystem or pathway that their identifiers have in BiGG, VMH, KEGG or MetaCyc, so a group may be only a fragment of its pathway.

1. 5-methyltetrahydrofolate:NADP+ oxidoreductase (rxn00910_c0), EC 1.5.1.20
   NADP + 5-Methyltetrahydrofolate <=> H+ + NADPH + 5-10-Methylenetetrahydrofolate  (cytosol)
   Genes: kb|g.84.peg.812

2. 5-methyltetrahydrofolate:NAD+ oxidoreductase (rxn04954_c0), EC 1.5.1.20
   NAD + 5-Methyltetrahydrofolate <=> H+ + NADH + 5-10-Methylenetetrahydrofolate  (cytosol)
   Genes: kb|g.84.peg.812

3. 5,10-methylenetetrahydrofolate:NADP+ oxidoreductase (rxn00907_c0), EC 1.5.1.5
   NADP + 5-10-Methylenetetrahydrofolate <=> NADPH + 5-10-Methenyltetrahydrofolate  (cytosol)
   Genes: (kb|g.84.peg.1035) and (kb|g.84.peg.1035)

4. 5,10-Methenyltetrahydrofolate 5-hydrolase(decyclizing) (rxn01211_c0), EC 3.5.4.9
   H2O + 5-10-Methenyltetrahydrofolate <=> H+ + 10-Formyltetrahydrofolate  (cytosol)
   Genes: ((kb|g.84.peg.1035) and (kb|g.84.peg.1035)) or ((kb|g.84.peg.1244))

5. Formate:tetrahydrofolate ligase (ADP-forming) (rxn00690_c0), EC 6.3.4.3
   ATP + Formate + Tetrahydrofolate <=> ADP + Phosphate + 10-Formyltetrahydrofolate  (cytosol)
   Genes: kb|g.84.peg.1244

6. 5-Formyltetrahydrofolate cyclo-ligase (ADP-forming) (rxn01653_c0), EC 6.3.3.2
   ATP + 5-Formyltetrahydrofolate => ADP + Phosphate + 5-10-Methenyltetrahydrofolate  (cytosol)
   Genes: kb|g.84.peg.1917

7. 5,6,7,8-Tetrahydrofolate:NADP+ oxidoreductase (rxn00686_c0), EC 1.5.1.3
   NADP + Tetrahydrofolate <=> H+ + NADPH + Dihydrofolate  (cytosol)
   Genes: kb|g.84.peg.1913 or kb|g.84.peg.1654 or kb|g.84.peg.1024

8. Dihydrofolate:NADP+ oxidoreductase (rxn01602_c0), EC 1.5.1.3
   NADP + Dihydrofolate <=> H+ + NADPH + Folate  (cytosol)
   Genes: kb|g.84.peg.1913 or kb|g.84.peg.1654 or kb|g.84.peg.1024